PS_utrecht_gapfilled_RCH2-larabinose (NJPBioInfoProjects/bf768_final_project_psimiae_database): Valine, leucine and isoleucine biosynthesis
Organism: an organism or community that the file does not name
5 reactions.
The model file names no subsystems; reactions are grouped by the subsystem or pathway that their identifiers have in BiGG, VMH, KEGG or MetaCyc, so a group may be only a fragment of its pathway.

reaction | equation | compartment | EC | gene rule | PMID
2-Oxo-4-methyl-3-carboxypentanoate decarboxylation | H+ + 2-isopropyl-3-oxosuccinate => CO2 + 4MOP | cytosol | - | - | -
pyruvate:2-oxobutanoate acetaldehydetransferase (decarboxylating) | H+ + 2-Oxobutyrate + Pyruvate => 2-Aceto-2-hydroxybutanoate + CO2 | cytosol | 2.2.1.6 | - | -
acetyl-CoA:3-methyl-2-oxobutanoate C-acetyltransferase (thioester-hydrolysing, carboxymethyl-forming) | 3-Methyl-2-oxobutanoate + H2O + Acetyl-CoA => H+ + 2-Isopropylmalate + CoA | cytosol | 4.1.3.12, 2.3.3.13 | - | -
(R)-2,3-Dihydroxy-3-methylpentanoate hydro-lyase | 2,3-Dihydroxy-3-methylvalerate => 3MOP + H2O | cytosol | 4.2.1.9 | - | -
L-Isoleucine:NAD+ oxidoreductase(deaminating) | NH3 + 3MOP + NADH + H+ => H2O + L-Isoleucine + NAD | cytosol | 1.4.1.9 | - | -